A KEGG organism pathway
Organism: Geobacter sp. M18 (Prokaryotes > Bacteria > Thermodesulfobacteriota > Geobacter)
The steps and any description are KEGG's general ones. This genome's genes are matched to them by orthology.

[Reaction sequence 1]
(1) Pyruvate => (S)-2-Acetolactate. (S)-2-Acetolactate + CO2 <=> 2 Pyruvate (R00226, EC 2.2.1.6). Catalysed by acetolactate synthase I/II/III large subunit: GM18_2612; acetolactate synthase I/III small subunit: GM18_2611.
(2) (S)-2-Acetolactate <=> 3-Hydroxy-3-methyl-2-oxobutanoic acid (R05071, EC 1.1.1.86). Catalysed by ketol-acid reductoisomerase: GM18_2624.
(3) 3-Hydroxy-3-methyl-2-oxobutanoic acid => (R)-2,3-Dihydroxy-3-methylbutanoate. (R)-2,3-Dihydroxy-3-methylbutanoate + NADP+ <=> 3-Hydroxy-3-methyl-2-oxobutanoic acid + NADPH + H+ (R04440, EC 1.1.1.86). Catalysed by ketol-acid reductoisomerase: GM18_2624.
Alternative to steps 2-3: (S)-2-Acetolactate => (R)-2,3-Dihydroxy-3-methylbutanoate. (R)-2,3-Dihydroxy-3-methylbutanoate + NADP+ <=> (S)-2-Acetolactate + NADPH + H+ (R04439, EC 1.1.1.86). Catalysed by ketol-acid reductoisomerase: GM18_2624.
(4) (R)-2,3-Dihydroxy-3-methylbutanoate => 3-Methyl-2-oxobutanoic acid. (R)-2,3-Dihydroxy-3-methylbutanoate <=> 3-Methyl-2-oxobutanoic acid + H2O (R04441, EC 4.2.1.9). Catalysed by dihydroxy-acid dehydratase: GM18_2613.
(5) 3-Methyl-2-oxobutanoic acid <=> L-Valine. L-Valine + 2-Oxoglutarate <=> 3-Methyl-2-oxobutanoic acid + L-Glutamate (R01214, EC 2.6.1.42). Catalysed by branched-chain amino acid aminotransferase: GM18_3785.
(6) New starting compound: 2-Oxobutanoate => (S)-2-Aceto-2-hydroxybutanoate. Pyruvate + 2-Oxobutanoate <=> (S)-2-Aceto-2-hydroxybutanoate + CO2 (R08648, EC 2.2.1.6). Catalysed by acetolactate synthase I/II/III large subunit: GM18_2612; acetolactate synthase I/III small subunit: GM18_2611.
(7) (S)-2-Aceto-2-hydroxybutanoate <=> (R)-3-Hydroxy-3-methyl-2-oxopentanoate (R05069, EC 1.1.1.86). Catalysed by ketol-acid reductoisomerase: GM18_2624.
(8) (R)-3-Hydroxy-3-methyl-2-oxopentanoate => (R)-2,3-Dihydroxy-3-methylpentanoate. (R)-2,3-Dihydroxy-3-methylpentanoate + NADP+ <=> (R)-3-Hydroxy-3-methyl-2-oxopentanoate + NADPH + H+ (R05068, EC 1.1.1.86). Catalysed by ketol-acid reductoisomerase: GM18_2624.
(9) (R)-2,3-Dihydroxy-3-methylpentanoate => (S)-3-Methyl-2-oxopentanoic acid. (R)-2,3-Dihydroxy-3-methylpentanoate <=> (S)-3-Methyl-2-oxopentanoic acid + H2O (R05070, EC 4.2.1.9). Catalysed by dihydroxy-acid dehydratase: GM18_2613.
(10) (S)-3-Methyl-2-oxopentanoic acid <=> L-Isoleucine. L-Isoleucine + 2-Oxoglutarate <=> (S)-3-Methyl-2-oxopentanoic acid + L-Glutamate (R02199, EC 2.6.1.42). Catalysed by branched-chain amino acid aminotransferase: GM18_3785.

[Reaction sequence 2 (genes listed for only part of it)]
(1) L-Aspartate => 4-Phospho-L-aspartate. ATP + L-Aspartate <=> ADP + 4-Phospho-L-aspartate (R00480, EC 2.7.2.4). Catalysed by aspartate kinase: GM18_1122.
(2) 4-Phospho-L-aspartate => L-Aspartate 4-semialdehyde. L-Aspartate 4-semialdehyde + Orthophosphate + NADP+ <=> 4-Phospho-L-aspartate + NADPH + H+ (R02291, EC 1.2.1.11). Catalysed by aspartate-semialdehyde dehydrogenase: GM18_0809, GM18_0810.
(3) L-Aspartate 4-semialdehyde => L-Homoserine. L-Homoserine + NAD+ <=> L-Aspartate 4-semialdehyde + NADH + H+ (R01773, EC 1.1.1.3). Catalysed by homoserine dehydrogenase: GM18_3006. Alternatively: L-Homoserine + NADP+ <=> L-Aspartate 4-semialdehyde + NADPH + H+ (R01775, EC 1.1.1.3). Catalysed by homoserine dehydrogenase: GM18_3006.
(4) L-Homoserine => O-Succinyl-L-homoserine. Succinyl-CoA + L-Homoserine <=> CoA + O-Succinyl-L-homoserine (R01777, EC 2.3.1.46). Catalysed by homoserine O-acetyltransferase/O-succinyltransferase: GM18_0426.
(5) O-Succinyl-L-homoserine => L-Cystathionine. O-Succinyl-L-homoserine + L-Cysteine <=> L-Cystathionine + Succinate (R03260, EC 2.5.1.48). Catalysed by cystathionine gamma-synthase: GM18_2010.
(6) From the product of step 3: L-Homoserine => O-Phospho-L-homoserine. Reaction R01771. No gene is listed for this step.
(7) O-Phospho-L-homoserine => L-Cystathionine. Reaction R13363. No gene is listed for this step.
(8) L-Cystathionine => L-Homocysteine. L-Cystathionine + H2O <=> L-Homocysteine + Ammonia + Pyruvate (R01286, EC 4.4.1.13). Catalysed by cysteine-S-conjugate beta-lyase: GM18_2009; cysteine-S-conjugate beta-lyase: GM18_0085.
(9) L-Homocysteine => L-Methionine. 5-Methyltetrahydrofolate + L-Homocysteine <=> Tetrahydrofolate + L-Methionine (R00946, EC 2.1.1.13). Catalysed by 5-methyltetrahydrofolate--homocysteine methyltransferase: GM18_0314; methionine synthase / methylenetetrahydrofolate reductase (NADH): GM18_3740. Alternatively: 5-Methyltetrahydropteroyltri-L-glutamate + L-Homocysteine <=> Tetrahydropteroyltri-L-glutamate + L-Methionine (R04405, EC 2.1.1.14). Catalysed by 5-methyltetrahydropteroyltriglutamate--homocysteine methyltransferase: GM18_2713.

[Reaction sequence 3]
(1) L-Aspartate => 4-Phospho-L-aspartate. Reaction R00480 (GM18_1122), as in step 1 of reaction sequence 2.
(2) 4-Phospho-L-aspartate => L-Aspartate 4-semialdehyde. Reaction R02291 (GM18_0809, GM18_0810), as in step 2 of reaction sequence 2.
(3) L-Aspartate 4-semialdehyde => (2S,4S)-4-Hydroxy-2,3,4,5-tetrahydrodipicolinate. L-Aspartate 4-semialdehyde + Pyruvate <=> (2S,4S)-4-Hydroxy-2,3,4,5-tetrahydrodipicolinate + H2O (R10147, EC 4.3.3.7). Catalysed by 4-hydroxy-tetrahydrodipicolinate synthase: GM18_4515.
(4) (2S,4S)-4-Hydroxy-2,3,4,5-tetrahydrodipicolinate => 2,3,4,5-Tetrahydrodipicolinate. 2,3,4,5-Tetrahydrodipicolinate + NAD+ + H2O <=> (2S,4S)-4-Hydroxy-2,3,4,5-tetrahydrodipicolinate + NADH + H+ (R04198, EC 1.17.1.8). Catalysed by 4-hydroxy-tetrahydrodipicolinate reductase: GM18_0329, GM18_4514. Alternatively: 2,3,4,5-Tetrahydrodipicolinate + NADP+ + H2O <=> (2S,4S)-4-Hydroxy-2,3,4,5-tetrahydrodipicolinate + NADPH + H+ (R04199, EC 1.17.1.8). Catalysed by 4-hydroxy-tetrahydrodipicolinate reductase: GM18_0329, GM18_4514.
(5) 2,3,4,5-Tetrahydrodipicolinate => LL-2,6-Diaminoheptanedioate. LL-2,6-Diaminoheptanedioate + 2-Oxoglutarate <=> 2,3,4,5-Tetrahydrodipicolinate + L-Glutamate + H2O (R07613, EC 2.6.1.83). Catalysed by LL-diaminopimelate aminotransferase: GM18_4513.
(6) LL-2,6-Diaminoheptanedioate <=> meso-2,6-Diaminoheptanedioate (R02735, EC 5.1.1.7). Catalysed by diaminopimelate epimerase: GM18_0436.
(7) meso-2,6-Diaminoheptanedioate => L-Lysine. meso-2,6-Diaminoheptanedioate <=> L-Lysine + CO2 (R00451, EC 4.1.1.20). Catalysed by diaminopimelate decarboxylase: GM18_2719, GM18_4516.

[Reaction sequence 4]
(1) Phosphoenolpyruvate + D-Erythrose 4-phosphate => 2-Dehydro-3-deoxy-D-arabino-heptonate 7-phosphate. Phosphoenolpyruvate + D-Erythrose 4-phosphate + H2O <=> 2-Dehydro-3-deoxy-D-arabino-heptonate 7-phosphate + Orthophosphate (R01826, EC 2.5.1.54). Catalysed by 3-deoxy-7-phosphoheptulonate synthase: GM18_2261, GM18_2590; 3-deoxy-7-phosphoheptulonate synthase: GM18_0540.
(2) 2-Dehydro-3-deoxy-D-arabino-heptonate 7-phosphate => 3-Dehydroquinate. 2-Dehydro-3-deoxy-D-arabino-heptonate 7-phosphate <=> 3-Dehydroquinate + Orthophosphate (R03083, EC 4.2.3.4). Catalysed by 3-dehydroquinate synthase: GM18_1391.
(3) 3-Dehydroquinate => 3-Dehydroshikimate. 3-Dehydroquinate <=> 3-Dehydroshikimate + H2O (R03084, EC 4.2.1.10). Catalysed by 3-dehydroquinate dehydratase II: GM18_1394.
(4) 3-Dehydroshikimate => Shikimate. Shikimate + NADP+ <=> 3-Dehydroshikimate + NADPH + H+ (R02413, EC 1.1.1.25). Catalysed by shikimate dehydrogenase: GM18_2498.
(5) Shikimate => Shikimate 3-phosphate. ATP + Shikimate <=> ADP + Shikimate 3-phosphate (R02412, EC 2.7.1.71). Catalysed by shikimate kinase: GM18_0181, GM18_1390.
(6) Shikimate 3-phosphate => 5-O-(1-Carboxyvinyl)-3-phosphoshikimate. Phosphoenolpyruvate + Shikimate 3-phosphate <=> Orthophosphate + 5-O-(1-Carboxyvinyl)-3-phosphoshikimate (R03460, EC 2.5.1.19). Catalysed by 3-phosphoshikimate 1-carboxyvinyltransferase: GM18_3293.
(7) 5-O-(1-Carboxyvinyl)-3-phosphoshikimate => Chorismate. 5-O-(1-Carboxyvinyl)-3-phosphoshikimate <=> Chorismate + Orthophosphate (R01714, EC 4.2.3.5). Catalysed by chorismate synthase: GM18_0719, GM18_1389.

[Reaction sequence 5]
(1) Chorismate => Anthranilate. Chorismate + Ammonia <=> Anthranilate + Pyruvate + H2O (R00985, EC 4.1.3.27). Catalysed by anthranilate synthase component I: GM18_2272; anthranilate synthase component II: GM18_2267. Alternatively: Chorismate + L-Glutamine <=> Anthranilate + Pyruvate + L-Glutamate (R00986, EC 4.1.3.27). Catalysed by anthranilate synthase component I: GM18_2272; anthranilate synthase component II: GM18_2267.
(2) Anthranilate => N-(5-Phospho-D-ribosyl)anthranilate. N-(5-Phospho-D-ribosyl)anthranilate + Diphosphate <=> Anthranilate + 5-Phospho-alpha-D-ribose 1-diphosphate (R01073, EC 2.4.2.18). Catalysed by anthranilate phosphoribosyltransferase: GM18_2266.
(3) N-(5-Phospho-D-ribosyl)anthranilate <=> 1-(2-Carboxyphenylamino)-1-deoxy-D-ribulose 5-phosphate (R03509, EC 5.3.1.24). Catalysed by phosphoribosylanthranilate isomerase: GM18_2263.
(4) 1-(2-Carboxyphenylamino)-1-deoxy-D-ribulose 5-phosphate => Indoleglycerol phosphate. 1-(2-Carboxyphenylamino)-1-deoxy-D-ribulose 5-phosphate <=> Indoleglycerol phosphate + CO2 + H2O (R03508, EC 4.1.1.48). Catalysed by indole-3-glycerol phosphate synthase: GM18_2265.
(5) Indoleglycerol phosphate => L-Tryptophan. L-Serine + Indoleglycerol phosphate <=> L-Tryptophan + D-Glyceraldehyde 3-phosphate + H2O (R02722, EC 4.2.1.20). Catalysed by tryptophan synthase alpha chain: GM18_3429; tryptophan synthase beta chain: GM18_3400; tryptophan synthase beta chain: GM18_2264.

[Reaction sequence 6]
(1) L-Glutamate => N-Acetyl-L-glutamate. Acetyl-CoA + L-Glutamate <=> CoA + N-Acetyl-L-glutamate (R00259, EC 2.3.1.1). Catalysed by amino-acid N-acetyltransferase: GM18_2301; glutamate N-acetyltransferase / amino-acid N-acetyltransferase: GM18_1362.
(2) N-Acetyl-L-glutamate => N-Acetyl-L-glutamate 5-phosphate. ATP + N-Acetyl-L-glutamate <=> ADP + N-Acetyl-L-glutamate 5-phosphate (R02649, EC 2.7.2.8). Catalysed by acetylglutamate kinase: GM18_4093.
(3) N-Acetyl-L-glutamate 5-phosphate => N-Acetyl-L-glutamate 5-semialdehyde. N-Acetyl-L-glutamate 5-semialdehyde + Orthophosphate + NADP+ <=> N-Acetyl-L-glutamate 5-phosphate + NADPH + H+ (R03443, EC 1.2.1.38). Catalysed by N-acetyl-gamma-glutamyl-phosphate reductase: GM18_0814.
(4) N-Acetyl-L-glutamate 5-semialdehyde => N-Acetylornithine. N-Acetylornithine + 2-Oxoglutarate <=> N-Acetyl-L-glutamate 5-semialdehyde + L-Glutamate (R02283, EC 2.6.1.11). Catalysed by acetylornithine/N-succinyldiaminopimelate aminotransferase: GM18_4094.
(5) N-Acetylornithine => L-Ornithine. N-Acetylornithine + H2O <=> Acetate + L-Ornithine (R00669, EC 3.5.1.16). Catalysed by acetylornithine deacetylase: GM18_3179. Alternatively: N-Acetylornithine + L-Glutamate <=> L-Ornithine + N-Acetyl-L-glutamate (R02282, EC 2.3.1.35). Catalysed by glutamate N-acetyltransferase / amino-acid N-acetyltransferase: GM18_1362.

[Reaction sequence 7]
(1) Glycerone phosphate <=> D-Glyceraldehyde 3-phosphate. D-Glyceraldehyde 3-phosphate <=> Glycerone phosphate (R01015, EC 5.3.1.1). Catalysed by triosephosphate isomerase (TIM): GM18_1891.
(2) D-Glyceraldehyde 3-phosphate <=> 3-Phospho-D-glyceroyl phosphate. D-Glyceraldehyde 3-phosphate + Orthophosphate + NAD+ <=> 3-Phospho-D-glyceroyl phosphate + NADH + H+ (R01061, EC 1.2.1.12). Catalysed by glyceraldehyde 3-phosphate dehydrogenase (phosphorylating): GM18_1893, GM18_4219.
(3) 3-Phospho-D-glyceroyl phosphate <=> 3-Phospho-D-glycerate. ATP + 3-Phospho-D-glycerate <=> ADP + 3-Phospho-D-glyceroyl phosphate (R01512, EC 2.7.2.3). Catalysed by phosphoglycerate kinase: GM18_1892.
(4) 3-Phospho-D-glycerate <=> 2-Phospho-D-glycerate. 2-Phospho-D-glycerate <=> 3-Phospho-D-glycerate (R01518, EC 5.4.2.11, 5.4.2.12). Catalysed by 2,3-bisphosphoglycerate-dependent phosphoglycerate mutase: GM18_0586; 2,3-bisphosphoglycerate-independent phosphoglycerate mutase: GM18_4206; 2,3-bisphosphoglycerate-independent phosphoglycerate mutase: GM18_1698.
(5) 2-Phospho-D-glycerate <=> Phosphoenolpyruvate. 2-Phospho-D-glycerate <=> Phosphoenolpyruvate + H2O (R00658, EC 4.2.1.11). Catalysed by enolase 1/2/3: GM18_3499.
(6) Phosphoenolpyruvate => Pyruvate. ATP + Pyruvate <=> ADP + Phosphoenolpyruvate (R00200, EC 2.7.1.40). Catalysed by pyruvate kinase: GM18_3258.

[Reaction sequence 8]
(1) D-Fructose 6-phosphate + D-Glyceraldehyde 3-phosphate <=> D-Erythrose 4-phosphate + D-Xylulose 5-phosphate (R01067, EC 2.2.1.1). Catalysed by transketolase: GM18_0316, GM18_0317, GM18_1241.
(2) D-Erythrose 4-phosphate + D-Fructose 6-phosphate <=> Sedoheptulose 7-phosphate + D-Glyceraldehyde 3-phosphate. Sedoheptulose 7-phosphate + D-Glyceraldehyde 3-phosphate <=> D-Erythrose 4-phosphate + D-Fructose 6-phosphate (R08575, EC 2.2.1.2). Catalysed by transaldolase: GM18_1242, GM18_3743.
(3) Sedoheptulose 7-phosphate + D-Glyceraldehyde 3-phosphate <=> D-Ribose 5-phosphate + D-Xylulose 5-phosphate (R01641, EC 2.2.1.1). Catalysed by transketolase: GM18_0316, GM18_0317, GM18_1241.
(4) D-Xylulose 5-phosphate <=> D-Ribulose 5-phosphate. D-Ribulose 5-phosphate <=> D-Xylulose 5-phosphate (R01529, EC 5.1.3.1). Catalysed by ribulose-phosphate 3-epimerase: GM18_0562.
(5) D-Ribulose 5-phosphate <=> D-Ribose 5-phosphate. D-Ribose 5-phosphate <=> D-Ribulose 5-phosphate (R01056, EC 5.3.1.6). Catalysed by ribose 5-phosphate isomerase B: GM18_3074.

[Reaction sequence 9]
(1) Oxaloacetate + Acetyl-CoA => Citrate. Citrate + CoA <=> Acetyl-CoA + H2O + Oxaloacetate (R00351, EC 2.3.3.1). Catalysed by citrate synthase: GM18_1484.
(2) Citrate => Isocitrate. Citrate <=> cis-Aconitate + H2O (R01325, EC 4.2.1.3). Catalysed by aconitate hydratase: GM18_1971, GM18_2068; aconitate hydratase 2 / 2-methylisocitrate dehydratase: GM18_1155. Then: Isocitrate <=> cis-Aconitate + H2O (R01900, EC 4.2.1.3). Catalysed by aconitate hydratase: GM18_1971, GM18_2068; aconitate hydratase 2 / 2-methylisocitrate dehydratase: GM18_1155. Alternatively: Citrate <=> Isocitrate (R01324, EC 4.2.1.3). Catalysed by aconitate hydratase: GM18_1971, GM18_2068; aconitate hydratase 2 / 2-methylisocitrate dehydratase: GM18_1155.
(3) Isocitrate => 2-Oxoglutarate. Isocitrate + NADP+ <=> Oxalosuccinate + NADPH + H+ (R01899, EC 1.1.1.42). Catalysed by isocitrate dehydrogenase: GM18_2788. Then: Oxalosuccinate <=> 2-Oxoglutarate + CO2 (R00268, EC 1.1.1.42). Catalysed by isocitrate dehydrogenase: GM18_2788. Alternatively: Isocitrate + NADP+ <=> 2-Oxoglutarate + CO2 + NADPH + H+ (R00267, EC 1.1.1.42). Catalysed by isocitrate dehydrogenase: GM18_2788.

[Reaction sequence 10]
(1) L-Glutamate => L-Glutamyl 5-phosphate. ATP + L-Glutamate <=> ADP + L-Glutamyl 5-phosphate (R00239, EC 2.7.2.11). Catalysed by glutamate 5-kinase: GM18_4211.
(2) L-Glutamyl 5-phosphate => L-Glutamate 5-semialdehyde. L-Glutamate 5-semialdehyde + Orthophosphate + NADP+ <=> L-Glutamyl 5-phosphate + NADPH + H+ (R03313, EC 1.2.1.41). Catalysed by glutamate-5-semialdehyde dehydrogenase: GM18_4210.
(3) L-Glutamate 5-semialdehyde => (S)-1-Pyrroline-5-carboxylate. L-Glutamate 5-semialdehyde <=> (S)-1-Pyrroline-5-carboxylate + H2O (R03314). Non-enzymatic.
(4) (S)-1-Pyrroline-5-carboxylate => L-Proline. L-Proline + NADP+ <=> (S)-1-Pyrroline-5-carboxylate + NADPH + H+ (R01251, EC 1.5.1.2). Catalysed by pyrroline-5-carboxylate reductase: GM18_3471.

[Reaction sequence 11]
(1) Carbamoyl phosphate + L-Ornithine => L-Citrulline. Carbamoyl phosphate + L-Ornithine <=> Orthophosphate + L-Citrulline (R01398, EC 2.1.3.3). Catalysed by ornithine carbamoyltransferase: GM18_4095.
(2) L-Citrulline + L-Aspartate => N-(L-Arginino)succinate. ATP + L-Citrulline + L-Aspartate <=> AMP + Diphosphate + N-(L-Arginino)succinate (R01954, EC 6.3.4.5). Catalysed by argininosuccinate synthase: GM18_4096.
(3) N-(L-Arginino)succinate => L-Arginine + Fumarate. N-(L-Arginino)succinate <=> Fumarate + L-Arginine (R01086, EC 4.3.2.1). Catalysed by argininosuccinate lyase: GM18_4099.

[Reaction sequence 12]
(1) L-Serine => O-Acetyl-L-serine. L-Serine + Acetyl-CoA <=> O-Acetyl-L-serine + CoA (R00586, EC 2.3.1.30). Catalysed by serine O-acetyltransferase: GM18_1475.
(2) O-Acetyl-L-serine + Hydrogen sulfide => L-Cysteine. O-Acetyl-L-serine + Hydrogen sulfide <=> L-Cysteine + Acetate (R00897, EC 2.5.1.47). Catalysed by cysteine synthase: GM18_2226.

[Reaction sequence 13 (genes listed for only part of it)]
(1) 5-Phospho-alpha-D-ribose 1-diphosphate => 1-(5-Phospho-D-ribosyl)-ATP. 1-(5-Phospho-D-ribosyl)-ATP + Diphosphate <=> ATP + 5-Phospho-alpha-D-ribose 1-diphosphate (R01071, EC 2.4.2.17). Catalysed by ATP phosphoribosyltransferase: GM18_3625, GM18_4154; ATP phosphoribosyltransferase regulatory subunit: GM18_3802.
(2) 1-(5-Phospho-D-ribosyl)-ATP => Phosphoribosyl-AMP. 1-(5-Phospho-D-ribosyl)-ATP + H2O <=> Phosphoribosyl-AMP + Diphosphate (R04035, EC 3.6.1.31). Catalysed by phosphoribosyl-ATP pyrophosphohydrolase: GM18_4148.
(3) Phosphoribosyl-AMP => 5-(5-Phospho-D-ribosylaminoformimino)-1-(5-phosphoribosyl)-imidazole-4-carboxamide. Phosphoribosyl-AMP + H2O <=> 5-(5-Phospho-D-ribosylaminoformimino)-1-(5-phosphoribosyl)-imidazole-4-carboxamide (R04037, EC 3.5.4.19). Catalysed by phosphoribosyl-AMP cyclohydrolase: GM18_3626.
(4) 5-(5-Phospho-D-ribosylaminoformimino)-1-(5-phosphoribosyl)-imidazole-4-carboxamide <=> N-(5'-Phospho-D-1'-ribulosylformimino)-5-amino-1-(5''-phospho-D-ribosyl)-4-imidazolecarboxamide (R04640, EC 5.3.1.16). Catalysed by phosphoribosylformimino-5-aminoimidazole carboxamide ribotide isomerase: GM18_4150.
(5) N-(5'-Phospho-D-1'-ribulosylformimino)-5-amino-1-(5''-phospho-D-ribosyl)-4-imidazolecarboxamide => D-erythro-1-(Imidazol-4-yl)glycerol 3-phosphate. N-(5'-Phospho-D-1'-ribulosylformimino)-5-amino-1-(5''-phospho-D-ribosyl)-4-imidazolecarboxamide + L-Glutamine <=> D-erythro-1-(Imidazol-4-yl)glycerol 3-phosphate + 1-(5'-Phosphoribosyl)-5-amino-4-imidazolecarboxamide + L-Glutamate (R04558, EC 4.3.2.10). Catalysed by imidazole glycerol-phosphate synthase subunit HisF: GM18_1443, GM18_4149; imidazole glycerol-phosphate synthase subunit HisH: GM18_1442, GM18_4151.
(6) D-erythro-1-(Imidazol-4-yl)glycerol 3-phosphate => 3-(Imidazol-4-yl)-2-oxopropyl phosphate. D-erythro-1-(Imidazol-4-yl)glycerol 3-phosphate <=> 3-(Imidazol-4-yl)-2-oxopropyl phosphate + H2O (R03457, EC 4.2.1.19). Catalysed by imidazoleglycerol-phosphate dehydratase: GM18_4152.
(7) 3-(Imidazol-4-yl)-2-oxopropyl phosphate => L-Histidinol phosphate. L-Histidinol phosphate + 2-Oxoglutarate <=> 3-(Imidazol-4-yl)-2-oxopropyl phosphate + L-Glutamate (R03243, EC 2.6.1.9). Catalysed by histidinol-phosphate aminotransferase: GM18_0265.
(8) L-Histidinol phosphate => L-Histidinol. Reaction R03013. No gene is listed for this step.
(9) L-Histidinol => L-Histidinal. L-Histidinol + NAD+ <=> L-Histidinal + NADH + H+ (R03012, EC 1.1.1.23). Catalysed by histidinol dehydrogenase: GM18_4153.
(10) L-Histidinal => L-Histidine. L-Histidinal + H2O + NAD+ <=> L-Histidine + NADH + H+ (R01163, EC 1.1.1.23). Catalysed by histidinol dehydrogenase: GM18_4153.

[Reaction sequence 14]
(1) Chorismate <=> Prephenate (R01715, EC 5.4.99.5). Catalysed by chorismate mutase: GM18_1694; chorismate mutase / prephenate dehydratase: GM18_3295.
(2) Prephenate => Phenylpyruvate. Prephenate <=> Phenylpyruvate + H2O + CO2 (R01373, EC 4.2.1.51). Catalysed by chorismate mutase / prephenate dehydratase: GM18_3295.
(3) Phenylpyruvate => L-Phenylalanine. L-Phenylalanine + 2-Oxoglutarate <=> Phenylpyruvate + L-Glutamate (R00694, EC 2.6.1.1, 2.6.1.9). Catalysed by histidinol-phosphate aminotransferase: GM18_0265; aspartate aminotransferase: GM18_3370.

[Reaction sequence 15]
(1) Chorismate => Prephenate. Reaction R01715 (GM18_1694, GM18_3295), as in step 1 of reaction sequence 14.
(2) Prephenate => 3-(4-Hydroxyphenyl)pyruvate. Prephenate + NAD+ <=> 3-(4-Hydroxyphenyl)pyruvate + CO2 + NADH + H+ (R01728, EC 1.3.1.12). Catalysed by prephenate dehydrogenase: GM18_3294.
(3) 3-(4-Hydroxyphenyl)pyruvate => L-Tyrosine. L-Tyrosine + 2-Oxoglutarate <=> 3-(4-Hydroxyphenyl)pyruvate + L-Glutamate (R00734, EC 2.6.1.1, 2.6.1.9). Catalysed by histidinol-phosphate aminotransferase: GM18_0265; aspartate aminotransferase: GM18_3370.

[Reaction sequence 16 (genes listed for only part of it)]
(1) Pyruvate => (R)-2-Methylmalate. Reaction R07399. No gene is listed for this step.
(2) (R)-2-Methylmalate => 2-Methylmaleate. (R)-2-Methylmalate <=> 2-Methylmaleate + H2O (R03896, EC 4.2.1.35). Catalysed by 3-isopropylmalate/(R)-2-methylmalate dehydratase large subunit: GM18_2603; 3-isopropylmalate/(R)-2-methylmalate dehydratase small subunit: GM18_2602.
(3) 2-Methylmaleate => D-erythro-3-Methylmalate. 2-Methylmaleate + H2O <=> D-erythro-3-Methylmalate (R03898, EC 4.2.1.35). Catalysed by 3-isopropylmalate/(R)-2-methylmalate dehydratase large subunit: GM18_2603; 3-isopropylmalate/(R)-2-methylmalate dehydratase small subunit: GM18_2602.
(4) D-erythro-3-Methylmalate => 2-Oxobutanoate. 2-Oxobutanoate + CO2 + NADH + H+ <=> D-erythro-3-Methylmalate + NAD+ (R00994, EC 1.1.1.85). Catalysed by 3-isopropylmalate dehydrogenase: GM18_0806.

[Reaction sequence 17 (genes listed for only part of it)]
(1) D-Ribulose 5-phosphate + Formaldehyde <=> D-arabino-Hex-3-ulose 6-phosphate. Reaction R05338. No gene is listed for this step.
(2) D-arabino-Hex-3-ulose 6-phosphate <=> D-Fructose 6-phosphate. Reaction R05339. No gene is listed for this step.
(3) D-Fructose 6-phosphate <=> D-Fructose 1,6-bisphosphate. ATP + D-Fructose 6-phosphate <=> ADP + D-Fructose 1,6-bisphosphate (R00756, EC 2.7.1.11). Catalysed by 6-phosphofructokinase 1: GM18_2306; ATP-dependent phosphofructokinase / diphosphate-dependent phosphofructokinase: GM18_2688, GM18_3001.
(4) D-Fructose 1,6-bisphosphate <=> D-Glyceraldehyde 3-phosphate. D-Fructose 1,6-bisphosphate <=> Glycerone phosphate + D-Glyceraldehyde 3-phosphate (R01068, EC 4.1.2.13). Catalysed by fructose-bisphosphate aldolase, class II: GM18_3488.

[Further reactions]
N-Succinyl-2-L-amino-6-oxoheptanedioate => N-Succinyl-LL-2,6-diaminoheptanedioate. N-Succinyl-LL-2,6-diaminoheptanedioate + 2-Oxoglutarate <=> N-Succinyl-2-L-amino-6-oxoheptanedioate + L-Glutamate (R04475, EC 2.6.1.17). Catalysed by acetylornithine/N-succinyldiaminopimelate aminotransferase: GM18_4094.
N-Acetyl-L-citrulline => L-Citrulline. N-Acetyl-L-citrulline + H2O <=> Acetate + L-Citrulline (R09107, EC 3.5.1.16). Catalysed by acetylornithine deacetylase: GM18_3179.
L-Threonine => 2-Oxobutanoate. L-Threonine <=> 2-Oxobutanoate + Ammonia (R00996, EC 4.3.1.19). Catalysed by threonine dehydratase: GM18_4138.
L-Methionine => S-Adenosyl-L-methionine. Orthophosphate + Diphosphate + S-Adenosyl-L-methionine <=> ATP + L-Methionine + H2O (R00177, EC 2.5.1.6). Catalysed by S-adenosylmethionine synthetase: GM18_1200, GM18_3367.
S-Adenosyl-L-homocysteine => S-Ribosyl-L-homocysteine. S-Adenosyl-L-homocysteine + H2O <=> S-Ribosyl-L-homocysteine + Adenine (R00194, EC 3.2.2.9). Catalysed by adenosylhomocysteine nucleosidase: GM18_0766.
L-Arginine => L-Ornithine + Urea. L-Arginine + H2O <=> L-Ornithine + Urea (R00551, EC 3.5.3.1). Catalysed by arginase: GM18_1705.
O-Phospho-L-homoserine => L-Threonine. O-Phospho-L-homoserine + H2O <=> L-Threonine + Orthophosphate (R01466, EC 4.2.3.1). Catalysed by threonine synthase: GM18_1159.
3-Phospho-D-glycerate <=> 3-Phosphonooxypyruvate. 3-Phospho-D-glycerate + NAD+ <=> 3-Phosphonooxypyruvate + NADH + H+ (R01513, EC 1.1.1.95). Catalysed by D-3-phosphoglycerate dehydrogenase / 2-oxoglutarate reductase: GM18_2262.
L-Arogenate => L-Phenylalanine. L-Arogenate <=> L-Phenylalanine + H2O + CO2 (R00691, EC 4.2.1.51). Catalysed by chorismate mutase / prephenate dehydratase: GM18_3295.
D-Ribose 5-phosphate => 5-Phospho-alpha-D-ribose 1-diphosphate. ATP + D-Ribose 5-phosphate <=> AMP + 5-Phospho-alpha-D-ribose 1-diphosphate (R01049, EC 2.7.6.1). Catalysed by ribose-phosphate pyrophosphokinase: GM18_2635.
Pyruvate => Oxaloacetate. ATP + Pyruvate + HCO3- <=> ADP + Orthophosphate + Oxaloacetate (R00344, EC 6.4.1.1). Catalysed by pyruvate carboxylase: GM18_0310.
3-Methyl-2-oxobutanoic acid => alpha-Isopropylmalate. alpha-Isopropylmalate + CoA <=> Acetyl-CoA + 3-Methyl-2-oxobutanoic acid + H2O (R01213, EC 2.3.3.13). Catalysed by 2-isopropylmalate synthase: GM18_1123, GM18_2608.
alpha-Isopropylmalate => (2R,3S)-3-Isopropylmalate. (2R,3S)-3-Isopropylmalate <=> alpha-Isopropylmalate (R10170, EC 4.2.1.33). Catalysed by 3-isopropylmalate/(R)-2-methylmalate dehydratase large subunit: GM18_2603; 3-isopropylmalate/(R)-2-methylmalate dehydratase small subunit: GM18_2602.
(2R,3S)-3-Isopropylmalate => 4-Methyl-2-oxopentanoate. (2R,3S)-3-Isopropylmalate + NAD+ <=> 4-Methyl-2-oxopentanoate + CO2 + NADH + H+ (R10052, EC 1.1.1.85). Catalysed by 3-isopropylmalate dehydrogenase: GM18_0806.
L-Aspartate <=> Oxaloacetate. L-Aspartate + 2-Oxoglutarate <=> Oxaloacetate + L-Glutamate (R00355, EC 2.6.1.1). Catalysed by aspartate aminotransferase: GM18_3370.
L-Aspartate => L-Asparagine. ATP + L-Aspartate + L-Glutamine + H2O <=> AMP + Diphosphate + L-Asparagine + L-Glutamate (R00578, EC 6.3.5.4). Catalysed by asparagine synthase (glutamine-hydrolysing): GM18_1438, GM18_1454, GM18_1672.
L-Glutamate => L-Glutamine. ATP + L-Glutamate + Ammonia <=> ADP + Orthophosphate + L-Glutamine (R00253, EC 6.3.1.2). Catalysed by glutamine synthetase: GM18_3048, GM18_3050.
L-Glutamine => L-Glutamate. 2 L-Glutamate + NADP+ <=> L-Glutamine + 2-Oxoglutarate + NADPH + H+ (R00114, EC 1.4.1.13). Catalysed by glutamate synthase (NADPH) large chain: GM18_2725; glutamate synthase (NADPH) small chain: GM18_0019, GM18_2726.
L-Threonine <=> Glycine. L-Threonine <=> Glycine + Acetaldehyde (R00751, EC 4.1.2.48). Catalysed by threonine aldolase: GM18_0682, GM18_1732.
Glycine <=> L-Serine. 5,10-Methylenetetrahydrofolate + Glycine + H2O <=> Tetrahydrofolate + L-Serine (R00945, EC 2.1.2.1). Catalysed by glycine hydroxymethyltransferase: GM18_3073.
L-Serine => Pyruvate. L-Serine <=> Pyruvate + Ammonia (R00220, EC 4.3.1.19). Catalysed by threonine dehydratase: GM18_4138.
2-Oxoglutarate <=> L-Glutamate. L-Alanine + 2-Oxoglutarate <=> Pyruvate + L-Glutamate (R00258, EC 2.6.1.2). Catalysed by alanine-synthesizing transaminase: GM18_3726.
(S)-1-Pyrroline-5-carboxylate => L-Proline. L-Proline + NAD+ <=> (S)-1-Pyrroline-5-carboxylate + NADH + H+ (R01248, EC 1.5.1.2). Catalysed by pyrroline-5-carboxylate reductase: GM18_3471.
O-Phospho-L-serine => L-Cysteine. O-Phospho-L-serine + Hydrogen sulfide <=> L-Cysteine + Orthophosphate (R07274, EC 2.5.1.47). Catalysed by cysteine synthase: GM18_2226.
O-Acetyl-L-serine => S-Sulfo-L-cysteine. O-Acetyl-L-serine + Thiosulfate <=> S-Sulfo-L-cysteine + Acetate (R03132, EC 2.5.1.144). Catalysed by S-sulfo-L-cysteine synthase (O-acetyl-L-serine-dependent): GM18_3132.
L-Histidinol => L-Histidine. L-Histidinol + 2 NAD+ + H2O <=> L-Histidine + 2 NADH + 2 H+ (R01158, EC 1.1.1.23). Catalysed by histidinol dehydrogenase: GM18_4153.
L-Leucine <=> 4-Methyl-2-oxopentanoate. L-Leucine + 2-Oxoglutarate <=> 4-Methyl-2-oxopentanoate + L-Glutamate (R01090, EC 2.6.1.42). Catalysed by branched-chain amino acid aminotransferase: GM18_3785.

This pathway is Biosynthesis of amino acids - Geobacter sp. M18.
KEGG pathway geb01230
Class: Pathway map

This map presents a modular architecture of the biosynthesis pathways of twenty amino acids, which may be viewed as consisting of the core part and its extensions. The core part is the KEGG module for conversion of three-carbon compounds from glyceraldehyde-3P to pyruvate, together with the pathways around serine and glycine. This KEGG module is the most conserved one in the KEGG MODULE database and is found in almost all the completely sequenced genomes. The extensions are the pathways containing the reaction modules RM001, RM033, RM032, and RM002 for biosynthesis of branched-chain amino acids (left) and basic amino acids (bottom), and the pathways for biosynthesis of histidine and aromatic amino acids (top right). It is interesting to note that the so-called essential amino acids that cannot be synthesized in human and other organisms generally appear in these extensions. Furthermore, the bottom extension of basic amino acids appears to be most divergent containing multiple pathways for lysine biosynthesis and multiple gene sets for arginine biosynthesis.

[Modules complete in this genome]
Lysine biosynthesis, DAP aminotransferase pathway, aspartate => lysine (M00527)
Valine/isoleucine biosynthesis, pyruvate => valine / 2-oxobutanoate => isoleucine (M00019)
Cysteine biosynthesis, serine => cysteine (M00021)
Shikimate pathway, phosphoenolpyruvate + erythrose-4P => chorismate (M00022)
Tryptophan biosynthesis, chorismate => tryptophan (M00023)
Ornithine biosynthesis, glutamate => ornithine (M00028)
Citrate cycle, first carbon oxidation, oxaloacetate => 2-oxoglutarate (M00010)
Glycolysis, core module involving three-carbon compounds (M00002)
PRPP biosynthesis, ribose-5P => PRPP (M00005)
Pentose phosphate pathway, non-oxidative phase, fructose-6P => ribose-5P (M00007)
Proline biosynthesis, glutamate => proline (M00015)
Methionine biosynthesis, aspartate => homoserine => methionine (M00017)
Isoleucine biosynthesis, threonine => 2-oxobutanoate => isoleucine (M00570)
Leucine biosynthesis, 2-oxoisovalerate => 2-oxoisocaproate (M00432)
Arginine biosynthesis, ornithine => arginine (M00844)
